One subsystem of Rhodoferax_mE_1_nex (diana-sz/community_ecms), a genome-scale metabolic model of an organism or community that the file does not name: 770 reactions (part 2 of 3).

249. nucleoside-diphosphate kinase (ATP:dCDP), EC 2.7.4.6
   ATP C10H12N5O13P3 + DCDP C9H12N3O10P2 ⇌ ADP C10H12N5O10P2 + DCTP C9H12N3O13P3  (cytosol)

250. dCTP deaminase, EC 3.5.4.13
   DCTP C9H12N3O13P3 + H2O + H+ → DUTP C9H11N2O14P3 + Ammonium  (cytosol)

251. ribonucleoside-triphosphate reductase (ATP), EC 1.17.4.2
   ATP C10H12N5O13P3 + Reduced thioredoxin → DATP C10H12N5O12P3 + H2O + Oxidized thioredoxin  (cytosol)

252. ribonucleoside-triphosphate reductase (GTP), EC 1.17.4.2
   GTP C10H12N5O14P3 + Reduced thioredoxin → DGTP C10H12N5O13P3 + H2O + Oxidized thioredoxin  (cytosol)

253. ribonucleoside-triphosphate reductase (CTP), EC 1.17.4.2
   CTP C9H12N3O14P3 + Reduced thioredoxin → DCTP C9H12N3O13P3 + H2O + Oxidized thioredoxin  (cytosol)

254. ribonucleoside-triphosphate reductase (UTP), EC 1.17.4.2
   Reduced thioredoxin + UTP C9H11N2O15P3 → DUTP C9H11N2O14P3 + H2O + Oxidized thioredoxin  (cytosol)

255. UMP kinase, EC 2.7.4.14, 2.7.4.22, 2.7.4.4
   ATP C10H12N5O13P3 + UMP ⇌ ADP C10H12N5O10P2 + UDP C9H11N2O12P2  (cytosol)

256. UDP-sugar hydrolase, EC 3.6.1.54
   H2O + UDP-2,3-bis(3-hydroxytetradecanoyl)glucosamine → 2 H+ + 2,3-Bis(3-hydroxytetradecanoyl)-beta-D-glucosaminyl 1-phosphate + UMP  (cytosol)

257. uridylate kinase (UMP)
   ATP C10H12N5O13P3 + UMP → ADP C10H12N5O10P2 + UDP C9H11N2O12P2  (cytosol)

258. Fatty acid biosynthesis (n-C14:0)
   Acetoacetyl-ACP + 17 H+ + 5 Malonyl-[acyl-carrier protein] + 12 NADPH → 5 ACP + 5 CO2 + 6 H2O + Myristoyl-ACP (n-C14:0ACP) + 12 NADP+  (cytosol)

259. Fatty acid biosynthesis (n-C14:1)
   Acetoacetyl-ACP + 16 H+ + 5 Malonyl-[acyl-carrier protein] + 11 NADPH → 5 ACP + 5 CO2 + 6 H2O + 11 NADP+ + Cis-tetradec-7-enoyl-[acyl-carrier protein] (n-C14:1)  (cytosol)

260. Fatty acid biosynthesis (n-C16:0)
   Acetoacetyl-ACP + 20 H+ + 6 Malonyl-[acyl-carrier protein] + 14 NADPH → 6 ACP + 6 CO2 + 7 H2O + 14 NADP+ + Palmitoyl-ACP (n-C16:0ACP)  (cytosol)

261. Fatty acid biosynthesis (n-C16:1)
   Acetoacetyl-ACP + 19 H+ + 6 Malonyl-[acyl-carrier protein] + 13 NADPH → 6 ACP + 6 CO2 + 7 H2O + Cis-hexadec-9-enoyl-[acyl-carrier protein] (n-C16:1) + 13 NADP+  (cytosol)

262. Fatty acid biosynthesis (n-C18:1)
   Acetoacetyl-ACP + 22 H+ + 7 Malonyl-[acyl-carrier protein] + 15 NADPH → 7 ACP + 7 CO2 + 8 H2O + 15 NADP+ + Cis-octadec-11-enoyl-[acyl-carrier protein] (n-C18:1)  (cytosol)

263. b-ketoacyl synthase, EC 2.3.1.180
   Acetyl-CoA + H+ + Malonyl-[acyl-carrier protein] → Acetoacetyl-ACP + CO2 + CoA  (cytosol)

264. (3R)-3-Hydroxybutanoyl-[acyl-carrier protein]:NADP+ oxidoreductase
   Acetoacetyl-ACP + H+ + NADPH → 3R 3 Hydroxybutanoyl acyl carrier protein C4H7O2X + NADP+  (cytosol)

265. CDP-Diacylglycerol synthetase (Ecoli)
   CTP C9H12N3O14P3 + H+ + 0.02 Phosphatidate (E.coli) ⇌ 0.02 CDPdiacylglycerol (E coli) + Diphosphate  (cytosol)

266. Phosphatidylglycerol synthase (Ecoli)
   0.02 CDPdiacylglycerol (E coli) + Glycerol 3-phosphate ⇌ CMP + H+ + 0.02 Phosphatidylglycerophosphate (Ecoli)  (cytosol)

267. Phosphatidylglycerol phosphate phosphatase (Ecoli), EC 3.1.3.27
   H2O + 0.02 Phosphatidylglycerophosphate (Ecoli) → 0.02 Phosphatidylglycerol (Ecoli) + Phosphate  (cytosol)

268. Phospholipid synthesis reaction, E. coli
   0.057 Cardiolipin (Ecoli) + 2 H2O + 0.688 Phosphatidylethanolamine (ecoli) + 0.193 Phosphatidylglycerol (Ecoli) + 0.062 Phosphatidylserine (Ecoli) → 0.5 Phosphate + plipid_Eco  (cytosol)

269. Cardiolipin Synthase (E.coli)
   0.04 Phosphatidylglycerol (Ecoli) ⇌ 0.02 Cardiolipin (Ecoli) + Glycerol  (cytosol)

270. alcohol dehydrogenase (glycerol), EC 1.1.1.21, 1.1.1.72
   D-Glyceraldehyde + H+ + NADH ⇌ Glycerol + NAD+  (cytosol)

271. glycerol kinase, EC 2.7.1.30
   ATP C10H12N5O13P3 + Glycerol → ADP C10H12N5O10P2 + Glycerol 3-phosphate + H+  (cytosol)

272. glycerol-3-phosphate dehydrogenase (NAD), EC 1.1.1.8, 1.1.1.94
   Glycerol 3-phosphate + NAD+ ⇌ Dihydroxyacetone phosphate + H+ + NADH  (cytosol)

273. L-fuculose 1-phosphate aldolase, EC 4.1.2.17
   L-Fuculose 1-phosphate ⇌ Dihydroxyacetone phosphate + lald-L  (cytosol)

274. glycerol-3-phosphate dehydrogenase (NADP), EC 1.1.1.94
   Glycerol 3-phosphate + NADP+ ⇌ Dihydroxyacetone phosphate + H+ + NADPH  (cytosol)

275. fructose-bisphosphate aldolase, EC 4.1.2.13
   D-Fructose 1,6-bisphosphate ⇌ Dihydroxyacetone phosphate + Glyceraldehyde 3-phosphate  (cytosol)

276. triose-phosphate isomerase, EC 5.3.1.1
   Dihydroxyacetone phosphate ⇌ Glyceraldehyde 3-phosphate  (cytosol)

277. 1-deoxy-D-xylulose 5-phosphate synthase, EC 2.2.1.7
   Glyceraldehyde 3-phosphate + H+ + Pyruvate → CO2 + 1-deoxy-D-xylulose 5-phosphate  (cytosol)

278. 1-deoxy-D-xylulose-5-phosphate reductoisomerase
   1-deoxy-D-xylulose 5-phosphate + H+ + NADPH ⇌ 2-C-methyl-D-erythritol 4-phosphate + NADP+  (cytosol)

279. Pyridoxine 5'-phosphate synthase
   1-deoxy-D-xylulose 5-phosphate + NAD+ + O-Phospho-4-hydroxy-L-threonine → CO2 + 2 H2O + H+ + NADH + Pyridoxine 5'-phosphate + Phosphate  (cytosol)

280. pyridoxine 5'-phosphate oxidase
   O2 + Pyridoxine 5'-phosphate ⇌ Hydrogen peroxide + H+ + Pyridoxal 5'-phosphate  (cytosol)

281. D-alanine transaminase
   ala-D + Pyridoxal 5'-phosphate → Pyridoxamine 5'-phosphate + Pyruvate  (cytosol)

282. pyridoxamine-phosphate oxidase, EC 1.4.3.5
   H2O + O2 + Pyridoxamine 5'-phosphate → Hydrogen peroxide + Ammonium + Pyridoxal 5'-phosphate  (cytosol)

283. alanine transaminase
   ala-L + Pyridoxal 5'-phosphate → Pyridoxamine 5'-phosphate + Pyruvate  (cytosol)

284. pyruvate phosphate dikinase, EC 2.7.9.1
   ATP C10H12N5O13P3 + Phosphate + Pyruvate → AMP + H+ + Phosphoenolpyruvate + Diphosphate  (cytosol)

285. phosphoenolpyruvate carboxylase, EC 4.1.1.31
   CO2 + H2O + Phosphoenolpyruvate → H+ + Oxaloacetate + Phosphate  (cytosol)

286. enolase, EC 4.2.1.11
   D-Glycerate 2-phosphate ⇌ H2O + Phosphoenolpyruvate  (cytosol)

287. pyruvate kinase, EC 2.7.1.40
   ADP C10H12N5O10P2 + H+ + Phosphoenolpyruvate → ATP C10H12N5O13P3 + Pyruvate  (cytosol)

288. Tryptophanase (L-tryptophan), EC 4.1.99.1
   H2O + trp-L ⇌ Indole + Ammonium + Pyruvate  (cytosol)

289. pyruvate dehydrogenase, EC 1.2.1, 1.2.1.51, 1.2.4.1
   CoA + NAD+ + Pyruvate → Acetyl-CoA + CO2 + NADH  (cytosol)

290. acetyl-CoA hydrolase, EC 3.1.2.1
   Acetyl-CoA + H2O → Acetate + CoA + H+  (cytosol)

291. acetyl-CoA C-acyltransferase (octanoyl-CoA), EC 2.3.1.16, 2.3.1.9
   Acetyl-CoA + Octanoyl-CoA (n-C8:0CoA) ⇌ 3-Oxodecanoyl-CoA + CoA  (cytosol)

292. 3-hydroxyacyl-CoA dehydrogenase (3-oxodecanoyl-CoA), EC 1.1.1.211, 1.1.1.35
   3-Oxodecanoyl-CoA + H+ + NADH ⇌ (S)-3-Hydroxydecanoyl-CoA + NAD+  (cytosol)

293. 3-hydroxyacyl-CoA dehydratase (3-hydroxydecanoyl-CoA), EC 4.2.1.17, 4.2.1.74
   (S)-3-Hydroxydecanoyl-CoA ⇌ Trans-Dec-2-enoyl-CoA + H2O  (cytosol)

294. acyl-CoA dehydrogenase (decanoyl-CoA), EC 1.3.99.3
   Decanoyl CoA C31H50N7O17P3S + NAD+ ⇌ Trans-Dec-2-enoyl-CoA + H+ + NADH  (cytosol)

295. acetyl-CoA C-acyltransferase (decanoyl-CoA), EC 2.3.1.9
   Acetyl-CoA + Decanoyl CoA C31H50N7O17P3S ⇌ 3-Oxododecanoyl-CoA + CoA  (cytosol)

296. 3-hydroxyacyl-CoA dehydrogenase (3-oxododecanoyl-CoA), EC 1.1.1.211, 1.1.1.35
   3-Oxododecanoyl-CoA + H+ + NADH ⇌ (S)-3-Hydroxydodecanoyl-CoA + NAD+  (cytosol)

297. 3-hydroxyacyl-CoA dehydratase (3-hydroxydodecanoyl-CoA), EC 4.2.1.17, 4.2.1.74
   (S)-3-Hydroxydodecanoyl-CoA ⇌ H2O + trans-dd2coa  (cytosol)

298. acyl-CoA dehydrogenase (dodecanoyl-CoA)
   Dodecanoyl CoA n C120CoA C33H54N7O17P3S + NAD+ ⇌ H+ + NADH + trans-dd2coa  (cytosol)

299. acetyl-CoA C-acyltransferase (dodecanoyl-CoA), EC 2.3.1.16, 2.3.1.9
   Acetyl-CoA + Dodecanoyl CoA n C120CoA C33H54N7O17P3S ⇌ 3-Oxotetradecanoyl-CoA + CoA  (cytosol)

300. 3-hydroxyacyl-CoA dehydrogenase (3-oxotetradecanoyl-CoA), EC 1.1.1.211, 1.1.1.35
   3-Oxotetradecanoyl-CoA + H+ + NADH ⇌ (S)-3-Hydroxytetradecanoyl-CoA + NAD+  (cytosol)

301. 3-hydroxyacyl-CoA dehydratase (3-hydroxytetradecanoyl-CoA), EC 4.2.1.17, 4.2.1.74
   (S)-3-Hydroxytetradecanoyl-CoA ⇌ H2O + Trans-Tetradec-2-enoyl-CoA  (cytosol)

302. acyl-CoA dehydrogenase (tetradecanoyl-CoA), EC 1.3.99.3
   NAD+ + Tetradecanoyl-CoA (n-C14:0CoA) ⇌ H+ + NADH + Trans-Tetradec-2-enoyl-CoA  (cytosol)

303. acetyl-CoA C-acyltransferase (tetradecanoyl-CoA), EC 2.3.1.155, 2.3.1.16, 2.3.1.9
   Acetyl-CoA + Tetradecanoyl-CoA (n-C14:0CoA) ⇌ 3-Oxohexadecanoyl-CoA + CoA  (cytosol)

304. 3-hydroxyacyl-CoA dehydrogenase (3-oxohexadecanoyl-CoA), EC 1.1.1.211, 1.1.1.35
   3-Oxohexadecanoyl-CoA + H+ + NADH ⇌ (S)-3-Hydroxyhexadecanoyl-CoA + NAD+  (cytosol)

305. 3-hydroxyacyl-CoA dehydratase (3-hydroxyhexadecanoyl-CoA), EC 4.2.1.17, 4.2.1.74
   (S)-3-Hydroxyhexadecanoyl-CoA ⇌ H2O + Trans-Hexadec-2-enoyl-CoA  (cytosol)

306. acyl-CoA dehydrogenase (hexadecanoyl-CoA)
   NAD+ + Palmitoyl-CoA (n-C16:0CoA) ⇌ H+ + Trans-Hexadec-2-enoyl-CoA + NADH  (cytosol)

307. acetyl-CoA carboxylase, EC 6.4.1.2
   Acetyl-CoA + ATP C10H12N5O13P3 + Bicarbonate → ADP C10H12N5O10P2 + H+ + Malonyl CoA + Phosphate  (cytosol)

308. phosphotransacetylase, EC 2.3.1.8
   Acetyl-CoA + Phosphate ⇌ Acetyl phosphate + CoA  (cytosol)

309. phosphoenolpyruvate synthase, EC 2.7.9.2
   ATP C10H12N5O13P3 + H2O + Pyruvate → AMP + 2 H+ + Phosphoenolpyruvate + Phosphate  (cytosol)

310. 2-dehydro-3-deoxy-phosphooctonate aldolase, EC 2.5.1.55
   D-Arabinose 5-phosphate + H2O + Phosphoenolpyruvate → 3-Deoxy-D-manno-octulosonate 8-phosphate + Phosphate  (cytosol)

311. 3-deoxy-manno-octulosonate-8-phosphatase, EC 3.1.3.45
   H2O + 3-Deoxy-D-manno-octulosonate 8-phosphate → 3-Deoxy-D-manno-2-octulosonate + Phosphate  (cytosol)

312. 3-deoxy-manno-octulosonate cytidylyltransferase
   CTP C9H12N3O14P3 + 3-Deoxy-D-manno-2-octulosonate → CMP-3-deoxy-D-manno-octulosonate + Diphosphate  (cytosol)

313. UDP-N-acetylglucosamine 1-carboxyvinyltransferase, EC 2.5.1.7
   Phosphoenolpyruvate + UDP-N-acetyl-D-glucosamine → Phosphate + UDP-N-acetyl-3-O-(1-carboxyvinyl)-D-glucosamine  (cytosol)

314. UDP-N-acetylenolpyruvoylglucosamine reductase, EC 1.3.1.98
   H+ + NADPH + UDP-N-acetyl-3-O-(1-carboxyvinyl)-D-glucosamine → NADP+ + UDP-N-acetylmuramate  (cytosol)

315. UDP-N-acetylmuramoyl-L-alanine synthetase, EC 6.3.2.8
   ala-L + ATP C10H12N5O13P3 + UDP-N-acetylmuramate → ADP C10H12N5O10P2 + H+ + Phosphate + UDP-N-acetylmuramoyl-L-alanine  (cytosol)

316. UDP-N-acetylmuramoyl-L-alanyl-D-glutamate synthetase, EC 6.3.2.9
   ATP C10H12N5O13P3 + glu-D + UDP-N-acetylmuramoyl-L-alanine → ADP C10H12N5O10P2 + H+ + Phosphate + UDP-N-acetylmuramoyl-L-alanyl-D-glutamate  (cytosol)

317. UDP-N-acetylmuramoyl-L-alanyl-D-glutamyl-meso-2,6-diaminopimelate synthetase, EC 6.3.2.13
   Meso-2,6-Diaminoheptanedioate + ATP C10H12N5O13P3 + UDP-N-acetylmuramoyl-L-alanyl-D-glutamate → ADP C10H12N5O10P2 + H+ + Phosphate + UDP-N-acetylmuramoyl-L-alanyl-D-gamma-glutamyl-meso-2,6-diaminopimelate  (cytosol)

318. UDP-N-acetylmuramoyl-L-alanyl-D-glutamyl-meso-2,6-diaminopimeloyl-D-alanyl-D-alanine synthetase, EC 6.3.2.10
   D-Alanyl-D-alanine + ATP C10H12N5O13P3 + UDP-N-acetylmuramoyl-L-alanyl-D-gamma-glutamyl-meso-2,6-diaminopimelate → ADP C10H12N5O10P2 + H+ + Phosphate + UDP-N-acetylmuramoyl-L-alanyl-D-glutamyl-meso-2,6-diaminopimeloyl-D-alanyl-D-alanine  (cytosol)

319. phospho-N-acetylmuramoyl-pentapeptide-transferase (meso-2,6-diaminopimelate), EC 2.7.8.13
   Undecaprenyl phosphate + UDP-N-acetylmuramoyl-L-alanyl-D-glutamyl-meso-2,6-diaminopimeloyl-D-alanyl-D-alanine → Undecaprenyl-diphospho-N-acetylmuramoyl-L-alanyl-D-glutamyl-meso-2,6-diaminopimeloyl-D-alanyl-D-alanine + UMP  (cytosol)

320. UDP-N-acetylglucosamine-N-acetylmuramyl-(pentapeptide)pyrophosphoryl-undecaprenol N-acetylglucosamine transferase, EC 2.4.1.227
   UDP-N-acetyl-D-glucosamine + Undecaprenyl-diphospho-N-acetylmuramoyl-L-alanyl-D-glutamyl-meso-2,6-diaminopimeloyl-D-alanyl-D-alanine → H+ + Undecaprenyl-diphospho-N-acetylmuramoyl-(N-acetylglucosamine)-L-ala-D-glu-meso-2,6-diaminopimeloyl-D-ala-D-ala + UDP C9H11N2O12P2  (cytosol)

321. Peptidoglycan subunit synthesis
   Undecaprenyl-diphospho-N-acetylmuramoyl-(N-acetylglucosamine)-L-ala-D-glu-meso-2,6-diaminopimeloyl-D-ala-D-ala → H+ + Peptidoglycan subunit of Escherichia coli + Undecaprenyl diphosphate  (cytosol)

322. undecaprenyl-diphosphatase
   H2O + Undecaprenyl diphosphate → H+ + Phosphate + Undecaprenyl phosphate  (cytosol)

323. D-glucose transport via PEP:Pyr PTS
   glc-D [extracellular space] + Phosphoenolpyruvate [cytosol] → D-Glucose 6-phosphate [cytosol] + Pyruvate [cytosol]

324. glucose-6-phosphate isomerase, EC 5.3.1.9
   D-Glucose 6-phosphate ⇌ D-Fructose 6-phosphate  (cytosol)

325. glutamine-fructose-6-phosphate transaminase, EC 2.6.1.16
   D-Fructose 6-phosphate + gln-L → D-Glucosamine 6-phosphate + glu-L  (cytosol)

326. phosphoglucosamine mutase, EC 5.4.2.10
   D-Glucosamine 1-phosphate ⇌ D-Glucosamine 6-phosphate  (cytosol)

327. dihydrofolate synthase, EC 6.3.2.12, 6.3.2.17
   ATP C10H12N5O13P3 + Dihydropteroate + glu-L → ADP C10H12N5O10P2 + 7,8-Dihydrofolate + H+ + Phosphate  (cytosol)

328. glutamate-cysteine ligase
   ATP C10H12N5O13P3 + cys-L + glu-L → ADP C10H12N5O10P2 + Gamma-L-Glutamyl-L-cysteine + H+ + Phosphate  (cytosol)

329. O-Phospho-4-hydroxy-L-threonine:2-oxoglutarate aminotransferase, EC 2.6.1.52
   glu-L + 2-Oxo-3-hydroxy-4-phosphobutanoate ⇌ 2-Oxoglutarate + O-Phospho-4-hydroxy-L-threonine  (cytosol)

330. isocitrate dehydrogenase (NADP)
   Isocitrate + NADP+ ⇌ 2-Oxoglutarate + CO2 + NADPH  (cytosol)

331. glutamate synthase (NADPH), EC 1.4.1.13
   2-Oxoglutarate + gln-L + H+ + NADPH → 2 glu-L + NADP+  (cytosol)

332. phosphoserine transaminase, EC 2.6.1.52
   3-Phosphohydroxypyruvate + glu-L → 2-Oxoglutarate + pser-L  (cytosol)

333. phenylalanine transaminase, EC 2.6.1.1, 2.6.1.5, 2.6.1.57
   2-Oxoglutarate + phe-L ⇌ glu-L + Phenylpyruvate  (cytosol)

334. Glutamyl-tRNA synthetase, EC 6.1.1, 6.1.1.17, 6.1.1.24
   ATP C10H12N5O13P3 + glu-L + TRNA (Glu) → AMP + L-Glutamyl-tRNA(Glu) + Diphosphate  (cytosol)

335. glutamyl-tRNA reductase, EC 1.2.1.70
   L-Glutamyl-tRNA(Glu) + H+ + NADPH → L-Glutamate 1-semialdehyde + NADP+ + TRNA (Glu)  (cytosol)

336. glutamate-1-semialdehyde aminotransferase
   L-Glutamate 1-semialdehyde → 5-Amino-4-oxopentanoate  (cytosol)

337. porphobilinogen synthase, EC 4.2.1.24
   2 5-Amino-4-oxopentanoate → 2 H2O + H+ + Porphobilinogen  (cytosol)

338. hydroxymethylbilane synthase, EC 2.5.1.61, 4.3.1.8
   H2O + 4 Porphobilinogen → Hydroxymethylbilane + 4 Ammonium  (cytosol)

339. uroporphyrinogen-III synthase, EC 4.2.1.75
   Hydroxymethylbilane → H2O + Uroporphyrinogen III  (cytosol)

340. uroporphyrinogen decarboxylase (uroporphyrinogen III), EC 4.1.1.37
   4 H+ + Uroporphyrinogen III → 4 CO2 + Coproporphyrinogen III  (cytosol)

341. coproporphyrinogen oxidase, EC 1.3.3.3
   Coproporphyrinogen III + 2 H+ + O2 → 2 CO2 + 2 H2O + Protoporphyrinogen IX  (cytosol)

342. glutaminyl-tRNA synthase (glutamine-hydrolysing)
   ATP C10H12N5O13P3 + gln-L + L-Glutamyl-tRNA(Glu) + H2O → ADP C10H12N5O10P2 + L-Glutaminyl-tRNA(Gln) + glu-L + H+ + Phosphate  (cytosol)

343. glutamine synthetase, EC 6.3.1.2
   ATP C10H12N5O13P3 + glu-L + Ammonium → ADP C10H12N5O10P2 + gln-L + H+ + Phosphate  (cytosol)

344. asparagine synthase (glutamine-hydrolysing), EC 6.3.5.4
   asp-L + ATP C10H12N5O13P3 + gln-L + H2O → AMP + asn-L + glu-L + H+ + Diphosphate  (cytosol)

345. L-asparaginase, EC 3.5.1.1, 3.5.1.38, 3.5.5.4
   asn-L + H2O → asp-L + Ammonium  (cytosol)

346. L-aspartase, EC 4.3.1.1
   asp-L → Fumarate + Ammonium  (cytosol)

347. adenylsuccinate lyase, EC 4.3.2.2
   N6-(1,2-Dicarboxyethyl)-AMP ⇌ AMP + Fumarate  (cytosol)

348. fumarate transport in/out via sodium symport
   Fumarate [extracellular space] + Sodium [extracellular space] ⇌ Fumarate [cytosol] + Sodium [cytosol]

349. dicarboyxlic acid transporter (succinate:fumarate)
   Fumarate [extracellular space] + Succinate [cytosol] ⇌ Fumarate [cytosol] + Succinate [extracellular space]

350. succinate transporter in/out via sodium symport
   Sodium [extracellular space] + Succinate [extracellular space] ⇌ Sodium [cytosol] + Succinate [cytosol]

351. succinate dehydrogenase
   FAD + Succinate → FADH2 + Fumarate  (cytosol)

352. Citrate transport via succinate antiport
   Citrate [extracellular space] + Succinate [cytosol] → Citrate [cytosol] + Succinate [extracellular space]

353. Citrate lyase, EC 4.1.3.6
   Citrate → Acetate + Oxaloacetate  (cytosol)

354. Aspartyl-tRNA synthetase, EC 6.1.1.12, 6.1.1.23
   asp-L + ATP C10H12N5O13P3 + TRNA(Asp) → AMP + L-Aspartyl-tRNA(Asp) + Diphosphate  (cytosol)

355. aspartate kinase, EC 2.7.2.4
   asp-L + ATP C10H12N5O13P3 ⇌ 4-Phospho-L-aspartate + ADP C10H12N5O10P2  (cytosol)

356. aspartate-semialdehyde dehydrogenase, EC 1.2.1.11
   L-Aspartate 4-semialdehyde + NADP+ + Phosphate ⇌ 4-Phospho-L-aspartate + H+ + NADPH  (cytosol)

357. aspartate 1-decarboxylase, EC 4.1.1.11, 4.1.1.15
   asp-L + H+ → ala-B + CO2  (cytosol)

358. L-aspartate oxidase
   asp-L + ubq8 → H+ + Iminoaspartate + ubq8h2  (cytosol)

359. cytochrome-c reductase (ubiquinol8: 2 protons translocated)
   2 Ferricytochrome c C42H50FeN8O6S2 [cytosol] + ubq8h2 [cytosol] → 2 Ferrocytochrome c C42H50FeN8O6S2 [cytosol] + 2 H+ [extracellular space] + ubq8 [cytosol]

360. isoquinoline 1-oxidoreductase
   2 Ferricytochrome c C42H50FeN8O6S2 + H2O + iqnl ⇌ 2 Ferrocytochrome c C42H50FeN8O6S2 + 2 H+ + iqnln  (cytosol)

361. cytochrome-c peroxidase
   2 Ferrocytochrome c C42H50FeN8O6S2 + Hydrogen peroxide + 2 H+ → 2 Ferricytochrome c C42H50FeN8O6S2 + 2 H2O  (cytosol)

362. Fe (III) Reductase: G sulfurreducens
   Iron (Fe3+) [extracellular space] + Ferrocytochrome c C42H50FeN8O6S2 [cytosol] → Fe2+ [extracellular space] + Ferricytochrome c C42H50FeN8O6S2 [cytosol]

363. iron (II) transport via ABC system
   ATP C10H12N5O13P3 [cytosol] + Fe2+ [extracellular space] + H2O [cytosol] → ADP C10H12N5O10P2 [cytosol] + Fe2+ [cytosol] + H+ [cytosol] + Phosphate [cytosol]

364. glycerol-3-phosphate dehydrogenase (ubiquinone-8)
   Glycerol 3-phosphate + ubq8 → Dihydroxyacetone phosphate + ubq8h2  (cytosol)

365. cytochrome oxidase bd (ubiquinol-8: 2 protons)
   2 H+ [cytosol] + 0.5 O2 [cytosol] + ubq8h2 [cytosol] → H2O [cytosol] + 2 H+ [extracellular space] + ubq8 [cytosol]

366. NADH dehydrogenase (Ubiquinone-8 & 2 protons)
   3 H+ [cytosol] + NADH [cytosol] + ubq8 [cytosol] → 2 H+ [extracellular space] + NAD+ [cytosol] + ubq8h2 [cytosol]

367. Nitrate reductase (Ubiquinol-8)
   2 H+ [cytosol] + Nitrate [cytosol] + ubq8h2 [cytosol] → H2O [cytosol] + 2 H+ [extracellular space] + Nitrite [cytosol] + ubq8 [cytosol]

368. nitrite reductase (NADH)
   4 H+ + 3 NADH + Nitrite → H2O + 3 NAD+ + Ammonium hydroxide  (cytosol)

369. NH4OH dissociation
   H+ + Ammonium hydroxide ⇌ H2O + Ammonium  (cytosol)

370. nitrite reductase (NADPH), EC 1.7.1.4
   4 H+ + 3 NADPH + Nitrite → H2O + 3 NADP+ + Ammonium hydroxide  (cytosol)

371. nitrite transport out via proton antiport
   H+ [extracellular space] + Nitrite [cytosol] → H+ [cytosol] + Nitrite [extracellular space]

372. nitrate transport in via nitrite antiport
   Nitrite [cytosol] + Nitrate [extracellular space] → Nitrite [extracellular space] + Nitrate [cytosol]

373. Quinone oxidoreductase
   H+ + NADPH + ubq8 → NADP+ + ubq8h2  (cytosol)

374. succinate dehyrdogenase
   FADH2 + ubq8 ⇌ FAD + ubq8h2  (cytosol)

375. dihydoorotic acid dehydrogenase (quinone8)
   (S)-Dihydroorotate + ubq8 → Orotate + ubq8h2  (cytosol)

376. orotate phosphoribosyltransferase, EC 2.4.2.10
   Orotidine 5'-phosphate + Diphosphate ⇌ Orotate + 5-Phospho-alpha-D-ribose 1-diphosphate  (cytosol)

377. orotate transport via sodium symport
   Sodium [extracellular space] + Orotate [extracellular space] ⇌ Sodium [cytosol] + Orotate [cytosol]

378. anthranilate phosphoribosyltransferase, EC 2.4.2.18
   Anthranilate + 5-Phospho-alpha-D-ribose 1-diphosphate → Diphosphate + N-(5-Phospho-D-ribosyl)anthranilate  (cytosol)

379. phosphoribosylanthranilate isomerase, EC 5.3.1.24
   N-(5-Phospho-D-ribosyl)anthranilate ⇌ 1-(2-Carboxyphenylamino)-1-deoxy-D-ribulose 5-phosphate  (cytosol)

380. indole-3-glycerol-phosphate synthase, EC 4.1.1.48
   1-(2-Carboxyphenylamino)-1-deoxy-D-ribulose 5-phosphate + H+ → C'-(3-Indolyl)-glycerol 3-phosphate + CO2 + H2O  (cytosol)

381. tryptophan synthase (indoleglycerol phosphate), EC 4.2.1.20
   C'-(3-Indolyl)-glycerol 3-phosphate + ser-L → Glyceraldehyde 3-phosphate + H2O + trp-L  (cytosol)

382. glyceraldehyde-3-phosphate dehydrogenase (NAD), EC 1.2.1.12, 1.2.1.59
   Glyceraldehyde 3-phosphate + NAD+ + Phosphate ⇌ 3-Phospho-D-glyceroyl phosphate + H+ + NADH  (cytosol)

383. acylphosphatase, EC 3.6.1.7
   3-Phospho-D-glyceroyl phosphate + H2O → 3-Phospho-D-glycerate + H+ + Phosphate  (cytosol)

384. phosphoglycerate dehydrogenase
   3-Phospho-D-glycerate + NAD+ ⇌ 3-Phosphohydroxypyruvate + H+ + NADH  (cytosol)

385. phosphoglycerate mutase, EC 5.4.2.1, 5.4.2.11, 5.4.2.12
   3-Phospho-D-glycerate ⇌ D-Glycerate 2-phosphate  (cytosol)

386. phosphoglycerate dehydrogenase, EC 1.1.1.95
   3-Phospho-D-glycerate + NAD+ → 3-Phosphohydroxypyruvate + H+ + NADH  (cytosol)

387. phosphoglycerate kinase, EC 2.7.2.3
   3-Phospho-D-glyceroyl phosphate + ADP C10H12N5O10P2 ⇌ 3-Phospho-D-glycerate + ATP C10H12N5O13P3  (cytosol)

388. transaldolase
   Glyceraldehyde 3-phosphate + Sedoheptulose 7-phosphate ⇌ D-Erythrose 4-phosphate + D-Fructose 6-phosphate  (cytosol)

389. Erythrose 4-phosphate dehydrogenase, EC 1.2.1.72
   D-Erythrose 4-phosphate + H2O + NAD+ ⇌ 4-Phospho-D-erythronate + 2 H+ + NADH  (cytosol)

390. Erythronate 4-phosphate (4per) dehydrogenase, EC 1.1.1.290
   4-Phospho-D-erythronate + NAD+ ⇌ H+ + NADH + 2-Oxo-3-hydroxy-4-phosphobutanoate  (cytosol)

391. transketolase, EC 2.2.1.1
   D-Erythrose 4-phosphate + xu5p-D ⇌ D-Fructose 6-phosphate + Glyceraldehyde 3-phosphate  (cytosol)

392. mannose-6-phosphate isomerase, EC 5.3.1.8
   D-Mannose 6-phosphate ⇌ D-Fructose 6-phosphate  (cytosol)

393. phosphofructokinase, EC 2.7.1.11
   ATP C10H12N5O13P3 + D-Fructose 6-phosphate → ADP C10H12N5O10P2 + D-Fructose 1,6-bisphosphate + H+  (cytosol)

394. fructose-bisphosphatase, EC 3.1.3.11
   D-Fructose 1,6-bisphosphate + H2O → D-Fructose 6-phosphate + Phosphate  (cytosol)

395. transketolase, EC 2.2.1.1
   Alpha-D-Ribose 5-phosphate + xu5p-D ⇌ Glyceraldehyde 3-phosphate + Sedoheptulose 7-phosphate  (cytosol)

396. sedoheptulose 7-phosphate isomerase, EC 5.3.1.28
   Sedoheptulose 7-phosphate ⇌ D Glycero D manno heptose 7 phosphate  (cytosol)

397. D-glycero-D-manno-heptose 7-phosphate kinase
   ATP C10H12N5O13P3 + D Glycero D manno heptose 7 phosphate → ADP C10H12N5O10P2 + gmh17bp + H+  (cytosol)

398. D-glycero-D-manno-heptose 1,7-bisphosphate phosphatase
   gmh17bp + H2O → gmh1p + Phosphate  (cytosol)

399. D-glycero-D-manno-hepose 1-phosphate adenyltransferase, EC 2.7.7.70
   ATP C10H12N5O13P3 + gmh1p + H+ → adphep-D,D + Diphosphate  (cytosol)

400. ADP-D-glycero-D-manno-heptose epimerase, EC 5.1.3.20
   adphep-D,D → adphep-L,D  (cytosol)

401. 3-deoxy-D-arabino-heptulosonate 7-phosphate synthetase
   D-Erythrose 4-phosphate + H2O + Phosphoenolpyruvate → 2-Dehydro-3-deoxy-D-arabino-heptonate 7-phosphate + Phosphate  (cytosol)

402. 3-dehydroquinate synthase, EC 4.2.3.4
   2-Dehydro-3-deoxy-D-arabino-heptonate 7-phosphate → 3-Dehydroquinate + Phosphate  (cytosol)

403. 3-dehydroquinate dehydratase
   3-Dehydroquinate ⇌ 3-Dehydroshikimate + H2O  (cytosol)

404. shikimate dehydrogenase
   3-Dehydroshikimate + H+ + NADPH ⇌ NADP+ + Shikimate  (cytosol)

405. shikimate kinase, EC 2.7.1.71
   ATP C10H12N5O13P3 + Shikimate → ADP C10H12N5O10P2 + H+ + Shikimate 5-phosphate  (cytosol)

406. 3-phosphoshikimate 1-carboxyvinyltransferase, EC 2.5.1.19
   Phosphoenolpyruvate + Shikimate 5-phosphate ⇌ 5-O-(1-Carboxyvinyl)-3-phosphoshikimate + Phosphate  (cytosol)

407. chorismate synthase, EC 4.2.3.5
   5-O-(1-Carboxyvinyl)-3-phosphoshikimate → Chorismate + Phosphate  (cytosol)

408. 4-amino-4-deoxychorismate synthase, EC 2.6.1.85
   Chorismate + gln-L → 4-amino-4-deoxychorismate + glu-L  (cytosol)

409. 4-aminobenzoate synthase, EC 4.1.3.38
   4-amino-4-deoxychorismate → 4-Aminobenzoate + H+ + Pyruvate  (cytosol)

410. dihydropteroate synthase
   2 Amino 4 hydroxy 6 hydroxymethyl 7 8 dihydropteridine diphosphate + 4-Aminobenzoate → Dihydropteroate + Diphosphate  (cytosol)

411. 2,3-Diaminopropionate ammonia-lyase, EC 4.3.1.15
   23dap + H2O ⇌ 2 Ammonium + Pyruvate  (cytosol)

412. dihydrodipicolinate synthase
   L-Aspartate 4-semialdehyde + Pyruvate → 2,3-Dihydrodipicolinate + 2 H2O + H+  (cytosol)

413. dihydrodipicolinate reductase (NADPH), EC 1.3.1.26
   2,3-Dihydrodipicolinate + H+ + NADPH → NADP+ + 2,3,4,5-Tetrahydrodipicolinate  (cytosol)

414. tetrahydropicolinate succinylase, EC 2.3.1.117
   H2O + Succinyl-CoA + 2,3,4,5-Tetrahydrodipicolinate → CoA + N-Succinyl-2-L-amino-6-oxoheptanedioate  (cytosol)

415. pyruvate reversible transport via proton symport
   H+ [extracellular space] + Pyruvate [extracellular space] ⇌ H+ [cytosol] + Pyruvate [cytosol]

416. acetolactate synthase (Also catalyzes ACHBS), EC 2.2.1.6
   H+ + 2 Pyruvate → (S)-2-Acetolactate + CO2  (cytosol)

417. ketol-acid reductoisomerase (2,3-dihydroxy-3-methylbutanoate), EC 1.1.1.383, 1.1.1.86
   (R)-2,3-Dihydroxy-3-methylbutanoate + NADP+ ⇌ (S)-2-Acetolactate + H+ + NADPH  (cytosol)

418. L-glutamate transport in/out via proton symporter
   glu-L [extracellular space] + H+ [extracellular space] ⇌ glu-L [cytosol] + H+ [cytosol]

419. tyrosine transaminase, EC 2.6.1.1, 2.6.1.5, 2.6.1.57
   2-Oxoglutarate + tyr-L ⇌ 3-(4-Hydroxyphenyl)pyruvate + glu-L  (cytosol)

420. leucine transaminase (irreversible), EC 2.6.1.42, 2.6.1.6, 2.6.1.67
   4-Methyl-2-oxopentanoate + glu-L → 2-Oxoglutarate + leu-L  (cytosol)

421. valine transaminase, EC 2.6.1.42, 2.6.1.6
   2-Oxoglutarate + val-L ⇌ 3-Methyl-2-oxobutanoate + glu-L  (cytosol)

422. 2-oxoisovalerate dehydrogenase (acylating; 3-methyl-2-oxobutanoate), EC 1.2.1.25
   3-Methyl-2-oxobutanoate + CoA + NAD+ → CO2 + Isobutyryl-CoA + NADH  (cytosol)

423. acyl-CoA dehydrogenase (isobutyryl-CoA)
   2 Isobutyryl-CoA + O2 → 2 2-Methylprop-2-enoyl-CoA + 2 H2O  (cytosol)

424. Leucyl-tRNA synthetase, EC 6.1.1.4
   ATP C10H12N5O13P3 + leu-L + TRNA(Leu) → AMP + L-Leucyl-tRNA(Leu) + Diphosphate  (cytosol)

425. anthranilate synthase
   Chorismate + gln-L → Anthranilate + glu-L + H+ + Pyruvate  (cytosol)

426. chorismate mutase, EC 5.4.99.5
   Chorismate → Prephenate  (cytosol)

427. prephenate dehydrogenase, EC 1.3.1.12
   NAD+ + Prephenate → 3-(4-Hydroxyphenyl)pyruvate + CO2 + NADH  (cytosol)

428. prephenate dehydratase, EC 4.2.1.51, 4.2.1.91
   H+ + Prephenate → CO2 + H2O + Phenylpyruvate  (cytosol)

429. chorismate pyruvate lyase, EC 4.1.3.40
   Chorismate → 4-Hydroxybenzoate + Pyruvate  (cytosol)

430. 4-hydroxybenzoyl-CoA thioesterase
   4hbcoa + H2O ⇌ 4-Hydroxybenzoate + CoA + H+  (cytosol)

431. 4-hydroxybenzoate 3-monooxygenase
   4-Hydroxybenzoate + H+ + NADPH + O2 → 3,4-Dihydroxybenzoate + H2O + NADP+  (cytosol)

432. protocatechuate 4,5-oxidoreductase
   3,4-Dihydroxybenzoate + O2 ⇌ 4chms + H+  (cytosol)

433. 4-carboxy-2-hydroxymuconate-6-semialdehyde dehydrogenase
   4chms + H2O + NADP+ ⇌ 4chccm + 2 H+ + NADPH  (cytosol)

434. 4-Carboxy-4-hydroxy-2-oxoadipate hydrolase
   4chccm + H2O ⇌ 4choa  (cytosol)

435. Tryptophanyl-tRNA synthetase, EC 6.1.1.2
   ATP C10H12N5O13P3 + TRNA(Trp) + trp-L → AMP + Diphosphate + L-Tryptophanyl-tRNA(Trp)  (cytosol)

436. ATP phosphoribosyltransferase, EC 2.4.2.17
   ATP C10H12N5O13P3 + 5-Phospho-alpha-D-ribose 1-diphosphate → Diphosphate + 1-(5-Phosphoribosyl)-ATP  (cytosol)

437. phosphoribosyl-ATP pyrophosphatase, EC 3.6.1.31
   H2O + 1-(5-Phosphoribosyl)-ATP → H+ + Diphosphate + 1-(5-Phosphoribosyl)-AMP  (cytosol)

438. phosphoribosyl-AMP cyclohydrolase, EC 3.5.4.19
   H2O + H+ + 1-(5-Phosphoribosyl)-AMP → 1-(5-Phosphoribosyl)-5-[(5-phosphoribosylamino)methylideneamino]imidazole-4-carboxamide  (cytosol)

439. 1-(5-phosphoribosyl)-5-[(5-phosphoribosylamino)methylideneamino)imidazole-4-carboxamide isomerase, EC 5.3.1.16
   1-(5-Phosphoribosyl)-5-[(5-phosphoribosylamino)methylideneamino]imidazole-4-carboxamide ⇌ 5-[(5-phospho-1-deoxyribulos-1-ylamino)methylideneamino]-1-(5-phosphoribosyl)imidazole-4-carboxamide  (cytosol)

440. Imidazole-glycerol-3-phosphate synthase, EC 2.4.2.-, 4.1.3.-, 4.3.2.
   gln-L + 5-[(5-phospho-1-deoxyribulos-1-ylamino)methylideneamino]-1-(5-phosphoribosyl)imidazole-4-carboxamide → 5-Amino-1-(5-Phospho-D-ribosyl)imidazole-4-carboxamide + D-erythro-1-(Imidazol-4-yl)glycerol 3-phosphate + glu-L + 2 H+  (cytosol)

441. imidazoleglycerol-phosphate dehydratase, EC 4.2.1.19
   D-erythro-1-(Imidazol-4-yl)glycerol 3-phosphate + H+ → H2O + 3-(Imidazol-4-yl)-2-oxopropyl phosphate  (cytosol)

442. nicotinic acid mononucleotide pyrophosphorylase, EC 6.3.4.21
   ATP C10H12N5O13P3 + H2O + Nicotinate + 5-Phospho-alpha-D-ribose 1-diphosphate → ADP C10H12N5O10P2 + Nicotinate D-ribonucleotide + Phosphate + Diphosphate  (cytosol)

443. phosphoribosylpyrophosphate synthetase, EC 2.7.6.1
   ATP C10H12N5O13P3 + Alpha-D-Ribose 5-phosphate ⇌ AMP + H+ + 5-Phospho-alpha-D-ribose 1-diphosphate  (cytosol)

444. uracil phosphoribosyltransferase, EC 2.4.2.9
   5-Phospho-alpha-D-ribose 1-diphosphate + Uracil → Diphosphate + UMP  (cytosol)

445. glutamine phosphoribosyldiphosphate amidotransferase, EC 2.4.2.14
   gln-L + H2O + 5-Phospho-alpha-D-ribose 1-diphosphate → glu-L + Diphosphate + 5-Phospho-beta-D-ribosylamine  (cytosol)

446. L-Lactate dehydrogenase (ubiquinone)
   lac-L + ubq8 → Pyruvate + ubq8h2  (cytosol)

447. L-aspartate oxidase, EC 1.4.3.16
   asp-L + O2 → Hydrogen peroxide + H+ + Iminoaspartate  (cytosol)

448. aspartate carbamoyltransferase, EC 2.1.3.2
   asp-L + Carbamoyl phosphate → N-Carbamoyl-L-aspartate + H+ + Phosphate  (cytosol)

449. dihydroorotase, EC 3.5.2.3
   (S)-Dihydroorotate + H2O ⇌ N-Carbamoyl-L-aspartate + H+  (cytosol)

450. adenylosuccinate synthetase, EC 6.3.4.4
   asp-L + GTP C10H12N5O14P3 + IMP → N6-(1,2-Dicarboxyethyl)-AMP + GDP C10H12N5O11P2 + 2 H+ + Phosphate  (cytosol)

451. Asparaginyl-tRNA synthetase, EC 6.1.1.22
   asn-L + ATP C10H12N5O13P3 + TRNA Asn C10H17O10PR2 → AMP + L-Asparaginyl-tRNA(Asn) + Diphosphate  (cytosol)

452. Glutaminyl-tRNA synthetase, EC 6.1.1.18
   ATP C10H12N5O13P3 + gln-L + TRNA(Gln) → AMP + L-Glutaminyl-tRNA(Gln) + Diphosphate  (cytosol)

453. carbamoyl-phosphate synthase (glutamine-hydrolysing), EC 6.3.5.5
   2 ATP C10H12N5O13P3 + gln-L + H2O + Bicarbonate → 2 ADP C10H12N5O10P2 + Carbamoyl phosphate + glu-L + 2 H+ + Phosphate  (cytosol)

454. glutaminase, EC 1.4.1.13, 1.4.7.1, 3.5.1.2
   gln-L + H2O → glu-L + Ammonium  (cytosol)

455. CTP synthase (glutamine), EC 6.3.4.2
   ATP C10H12N5O13P3 + gln-L + H2O + UTP C9H11N2O15P3 → ADP C10H12N5O10P2 + CTP C9H12N3O14P3 + glu-L + 2 H+ + Phosphate  (cytosol)

456. hydroxymethylpyrimidine kinase (CTP)
   4-Amino-5-hydroxymethyl-2-methylpyrimidine + CTP C9H12N3O14P3 → 4-Amino-2-methyl-5-phosphomethylpyrimidine + CDP C9H12N3O11P2 + H+  (cytosol)

457. GMP synthase (glutamine-hydrolysing), EC 6.3.5.2
   ATP C10H12N5O13P3 + gln-L + H2O + Xanthosine 5'-phosphate → AMP + glu-L + GMP + 2 H+ + Diphosphate  (cytosol)

458. adenosylcobyric acid synthase
   Adenosyl cobyrinate diamide + 4 ATP C10H12N5O13P3 + 4 gln-L + 4 H2O → Adenosyl-cobyric acid + 4 ADP C10H12N5O10P2 + 4 glu-L + 4 H+ + 4 Phosphate  (cytosol)

459. adenosylcobinamide-phosphate synthase
   1ap2ol + Adenosyl-cobyric acid → adcoba + H2O  (cytosol)

460. Cobinamide adenyltransferase, EC 2.5.1.17
   ATP C10H12N5O13P3 + Cobinamide + H2O ⇌ adcoba + Phosphate + Diphosphate  (cytosol)

461. Adenosyl cobinamide kinase
   adcoba + ATP C10H12N5O13P3 → adcobap + ADP C10H12N5O10P2 + H+  (cytosol)

462. Adenosyl cobainamide GTP transferase, EC 2.7.7.62
   adcobap + GTP C10H12N5O14P3 + H+ → adgcoba + Diphosphate  (cytosol)

463. adenosylcobinamide-phosphate synthase, EC 6.3.1.10
   1ap2olp + Adenosyl-cobyric acid + ATP C10H12N5O13P3 → adcobap + ADP C10H12N5O10P2 + H+ + Phosphate  (cytosol)

464. Cob(II)yrinate a,c-diamide synthase (glutamine-hydrolysing)
   4 ATP C10H12N5O13P3 + 2 cobrnt + 4 gln-L + 2 H2O → 4 ADP C10H12N5O10P2 + 2 Cob(II)yrinate a,c diamide + 4 glu-L + 2 H+ + 2 Diphosphate  (cytosol)

465. cob(II)yrinic acid a,c-diamide reductase
   2 Cob(II)yrinate a,c diamide + NADH → 2 Cob(I)yrinate a,c diamide + H+ + NAD+  (cytosol)

466. cob(I)yrinic acid a,c-diamide adenosyltransferase, EC 2.5.1.17
   ATP C10H12N5O13P3 + Cob(I)yrinate a,c diamide + H+ → Adenosyl cobyrinate diamide + Inorganic triphosphate  (cytosol)

467. phosphoserine phosphatase (L-serine), EC 3.1.3.3
   H2O + pser-L → Phosphate + ser-L  (cytosol)

468. L-serine deaminase, EC 4.3.1.15, 4.3.1.17, 4.3.1.19
   ser-L → Ammonium + Pyruvate  (cytosol)

469. Seryl-tRNA synthetase, EC 6.1.1.11
   ATP C10H12N5O13P3 + ser-L + TRNA(Ser) → AMP + Diphosphate + L-Seryl-tRNA(Ser)  (cytosol)

470. CDPdiacylglycerol-serine O-phosphatidyltransferase
   cdpdag + ser-L → CMP + H+ + ps  (cytosol)

471. Phosphatidylserine syntase (Ecoli)
   0.02 CDPdiacylglycerol (E coli) + ser-L ⇌ CMP + H+ + 0.02 Phosphatidylserine (Ecoli)  (cytosol)

472. Phosphatidylserine decarboxylase (Ecoli), EC 4.1.1.65
   H+ + 0.02 Phosphatidylserine (Ecoli) → CO2 + 0.02 Phosphatidylethanolamine (ecoli)  (cytosol)

473. ethanolamine phosphotransferase, EC 2.7.8.1
   CMP + H+ + 0.02 Phosphatidylethanolamine (ecoli) ⇌ 0.02 1,2-Diacylglycerol (E.coli) + CDPethanolamine  (cytosol)

474. Diacylglycerol kinase
   0.02 1,2-Diacylglycerol (E.coli) + ATP C10H12N5O13P3 → ADP C10H12N5O10P2 + H+ + 0.02 Phosphatidate (E.coli)  (cytosol)

475. NAD-dependent threonine 4-phosphate dehydrogenase
   NAD+ + O-Phospho-4-hydroxy-L-threonine → amopbut-L + H+ + NADH  (cytosol)

476. glucose 6-phosphate dehydrogenase
   D-Glucose 6-phosphate + NADP+ → 6-phospho-D-glucono-1,5-lactone + H+ + NADPH  (cytosol)

477. glucose 6-phosphate dehydrogenase
   D-Glucose 6-phosphate + NADP+ ⇌ 6-phospho-D-glucono-1,5-lactone + H+ + NADPH  (cytosol)

478. Pyridoxine 5'-phosphate oxidase (anaerboic
   NAD+ + Pyridoxine 5'-phosphate ⇌ H+ + NADH + Pyridoxal 5'-phosphate  (cytosol)

479. thiazole phosphate synthesis
   ATP C10H12N5O13P3 + cys-L + 1-deoxy-D-xylulose 5-phosphate + tyr-L → 4-Hydroxy-benzyl alcohol + 4-Methyl-5-(2-phosphoethyl)-thiazole + ala-L + AMP + CO2 + H2O + H+ + Diphosphate  (cytosol)

480. alanine racemase (irreversible)
   ala-L → ala-D  (cytosol)

481. D-Amino acid dehydrogenase, EC 1.4.99.1
   ala-D + FAD + H2O → FADH2 + Ammonium + Pyruvate  (cytosol)

482. D-alanine-D-alanine ligase (reversible)
   2 ala-D + ATP C10H12N5O13P3 ⇌ ADP C10H12N5O10P2 + D-Alanyl-D-alanine + H+ + Phosphate  (cytosol)

483. Alanyl-tRNA synthetase, EC 6.1.1.7
   ala-L + ATP C10H12N5O13P3 + TRNA(Ala) → L-Alanyl-tRNA(Ala) + AMP + Diphosphate  (cytosol)

484. L-alanine dehydrogenase, EC 1.4.1.1
   ala-L + H2O + NAD+ → H+ + NADH + Ammonium + Pyruvate  (cytosol)

485. biotin synthase (ala-L producing)
   cys-L + Dethiobiotin ⇌ ala-L + Biotin + 2 H+  (cytosol)

486. biotin-[acetyl-CoA-carboxylase] ligase, EC 6.2.1.11, 6.3.4.10, 6.3.4.11
   ATP C10H12N5O13P3 + Biotin + H+ → Biotinyl 5 AMP + Diphosphate  (cytosol)

487. lactaldehyde dehydrogenase
   H2O + lald-L + NAD+ ⇌ 2 H+ + lac-L + NADH  (cytosol)

488. L-lactate reversible transport via proton symport
   H+ [extracellular space] + lac-L [extracellular space] ⇌ H+ [cytosol] + lac-L [cytosol]

489. L-Lactate dehydrogenase (menaquinone)
   lac-L + Menaquinone 8 → Menaquinol 8 + Pyruvate  (cytosol)

490. glycerol-3-phosphate dehydrogenase (menaquinone 7)
   Glycerol 3-phosphate + Menaquinone 7 → Dihydroxyacetone phosphate + Menaquinol 7  (cytosol)

491. UDP-3-0-acyl N-acetylglucosamine deacetylase, EC 3.5.1.108
   H2O + UDP-3-O-(3-hydroxytetradecanoyl)-N-acetylglucosamine → Acetate + UDP-3-O-(3-hydroxytetradecanoyl)-D-glucosamine  (cytosol)

492. UDP-N-acetylglucosamine 2-epimerase, EC 5.1.3.14
   UDP-N-acetyl-D-glucosamine ⇌ UDP-N-acetyl-D-mannosamine  (cytosol)

493. UDP-N-acetyl-D-mannosamine oxidoreductase, EC 1.1.1.336
   H2O + 2 NAD+ + UDP-N-acetyl-D-mannosamine → 3 H+ + 2 NADH + UDP-N-acetyl-D-mannosaminouronate  (cytosol)

494. glutaryl-CoA dehydrogenase
   Glutaryl-CoA mitochondria + NADP+ → Crotonoyl-CoA + CO2 + NADPH  (cytosol)

495. threonine aldolase, EC 4.1.2.48, 4.1.2.5
   thr-L ⇌ Acetaldehyde + Glycine  (cytosol)

496. acetaldehyde dehydrogenase (acetylating)
   Acetaldehyde + CoA + NAD+ → Acetyl-CoA + H+ + NADH  (cytosol)

497. alcohol dehydrogenase (ethanol: NAD), EC 1.1.1.1, 1.1.1.71
   Ethanol + NAD+ ⇌ Acetaldehyde + H+ + NADH  (cytosol)

498. 5,10-methylenetetrahydrofolate reductase (NADH), EC 1.5.1.20
   2 H+ + 5,10-Methylenetetrahydrofolate + NADH → 5-Methyltetrahydrofolate + NAD+  (cytosol)

499. methylenetetrahydrofolate dehydrogenase (NADP), EC 1.5.1.5
   5,10-Methylenetetrahydrofolate + NADP+ ⇌ 5,10-Methenyltetrahydrofolate + NADPH  (cytosol)

500. methenyltetrahydrofolate cyclohydrolase, EC 1.5.1.15, 3.5.4.9
   H2O + 5,10-Methenyltetrahydrofolate ⇌ 10-Formyltetrahydrofolate + H+  (cytosol)

501. formyltetrahydrofolate deformylase, EC 3.5.1.10
   10-Formyltetrahydrofolate + H2O → Formate + H+ + 5,6,7,8-Tetrahydrofolate  (cytosol)

502. IMP dehydrogenase, EC 1.1.1.205
   H2O + IMP + NAD+ → H+ + NADH + Xanthosine 5'-phosphate  (cytosol)

503. NADH dehydrogenase (menaquinone-8 & 2 protons), EC 1.6.5.3
   3 H+ [cytosol] + Menaquinone 8 [cytosol] + NADH [cytosol] → 2 H+ [extracellular space] + Menaquinol 8 [cytosol] + NAD+ [cytosol]

Subsystem: [array([], dtype='<U1')]